Cardiolipin Biosynthesis CL(i-14:0/17:0/21:0/a-21:0) (SMP0317517)

Organism: Mus musculus
Category: Metabolite Pathway / Metabolic

Description:
Cardiolipin (CL) is an important component of the inner mitochondrial membrane where it constitutes about 20% of the total lipid composition. It is essential for the optimal function of numerous enzymes that are involved in mitochondrial energy metabolism (Wikipedia). Cardiolipin biosynthesis occurs mainly in the mitochondria, but there also exists an alternative synthesis route for CDP-diacylglycerol that takes place in the endoplasmic reticulum. This second route may supplement this pathway. All membrane-localized enzymes are coloured dark green in the image. First, dihydroxyacetone phosphate (or glycerone phosphate) from glycolysis is used by the cytosolic enzyme glycerol-3-phosphate dehydrogenase [NAD(+)] to synthesize sn-glycerol 3-phosphate. Second, the mitochondrial outer membrane enzyme glycerol-3-phosphate acyltransferase esterifies an acyl-group to the sn-1 position of sn-glycerol 3-phosphate to form 1-acyl-sn-glycerol 3-phosphate (lysophosphatidic acid or LPA). Third, the enzyme 1-acyl-sn-glycerol-3-phosphate acyltransferase converts LPA into phosphatidic acid (PA or 1,2-diacyl-sn-glycerol 3-phosphate) by esterifying an acyl-group to the sn-2 position of the glycerol backbone. PA is then transferred to the inner mitochondrial membrane to continue cardiolipin synthesis. Fourth, magnesium-dependent phosphatidate cytidylyltransferase catalyzes the conversion of PA into CDP-diacylglycerol. Fifth, CDP-diacylglycerol--glycerol-3-phosphate 3-phosphatidyltransferase synthesizes phosphatidylglycerophosphate (PGP). Sixth, phosphatidylglycerophosphatase and protein-tyrosine phosphatase dephosphorylates PGP to form phosphatidylglycerol (PG). Last, cardiolipin synthase catalyzes the synthesis of cardiolipin by transferring a phosphatidyl group from a second CDP-diacylglycerol to PG. It requires a divalent metal cation cofactor.

Reactions among these elements:
1. Dihydroxyacetone phosphate + NADH => Glycerol 3-phosphate + NAD; catalysed by Glycerol-3-phosphate dehydrogenase [NAD(+)], cytoplasmic (Gpd1)
2. Isotetradecanoyl-CoA + Glycerol 3-phosphate => Coenzyme A + LysoPA(i-14:0/0:0); catalysed by Glycerol-3-phosphate acyltransferase

Proteins:
Glycerol-3-phosphate dehydrogenase [NAD(+)], cytoplasmic (Gpd1, P13707); Glycerol-3-phosphate dehydrogenase [NAD(+)], cytoplasmic (Gpd1, Q5DTS5); 1-Acyl-sn-glycerol-3-phosphate acyltransferase epsilon (Agpat5, Q9D1E8); 1-acyl-sn-glycerol-3-phosphate acyltransferase epsilon (Agpat5, Q8CGN6); Phosphatidate cytidylyltransferase 2 (Cds2, Q99L43); Phosphatidate cytidylyltransferase 2 (Cds2, Q6NSU1); CDP-diacylglycerol--glycerol-3-phosphate 3-phosphatidyltransferase, mitochondrial (Pgs1, Q8BHF7); CDP-diacylglycerol--glycerol-3-phosphate 3-phosphatidyltransferase, mitochondrial (Pgs1, Q8R4R7); Phosphatidylglycerophosphatase and protein-tyrosine phosphatase 1 (Ptpmt1, Q66GT5); Phosphatidylglycerophosphatase and protein-tyrosine phosphatase 1 (Ptpmt1, Q9D622); Glycerol-3-phosphate acyltransferase; Cardiolipin synthase

Genes in the diagram:
Gpam, Crls1

Metabolites:
Coenzyme A; Cytidine monophosphate; Cytidine triphosphate; Dihydroxyacetone phosphate; Glycerol 3-phosphate; Heptadecanoyl-CoA; Hydrogen Ion; Isotetradecanoyl-CoA; LysoPA(i-14:0/0:0); NAD; NADH; PG(16:0/16:0); Phosphate; Pyrophosphate; Water

References:
PMID 3027100, PMID 3755721, PMID 3015943, PMID 1721057, PMID 16682971, PMID 16141072